# Microbial metabolism in diverse environments - Acholeplasma hippikon
KEGG pathway ahk01120
Organism: Acholeplasma hippikon (Prokaryotes > Bacteria > Mycoplasmatota > Acholeplasma)
Projected from a reference pathway through KEGG orthologs, so not all of it need apply to this organism.
Only part of this genome's gene assignments is listed here.
Class: Pathway map

Phosphate acetyltransferase-acetate kinase pathway, acetyl-CoA => acetate (module M00579, complete in this genome):
Step 1: Acetyl-CoA <=> Acetyl phosphate. Acetyl-CoA + Orthophosphate <=> CoA + Acetyl phosphate (R00230, EC 2.3.1.8). Catalysed by putative phosphotransacetylase: pduL (NCTC10172_01071).
Step 2: Acetyl phosphate <=> Acetate. ATP + Acetate <=> ADP + Acetyl phosphate (R00315, EC 2.7.2.1). Catalysed by acetate kinase: ackA_1 (NCTC10172_00242), ackA_2 (NCTC10172_00731).

Pentose phosphate pathway (Pentose phosphate cycle) (module M00004, partly present):
Step 1: beta-D-Glucose 6-phosphate <=> D-Glucono-1,5-lactone 6-phosphate. beta-D-Glucose 6-phosphate + NADP+ <=> D-Glucono-1,5-lactone 6-phosphate + NADPH + H+ (R02736, EC 1.1.1.363, 1.1.1.49). Catalysed by glucose-6-phosphate 1-dehydrogenase: zwf (NCTC10172_00035). Alternatively: beta-D-Glucose 6-phosphate + NAD+ <=> D-Glucono-1,5-lactone 6-phosphate + NADH + H+ (R10907, EC 1.1.1.363). Catalysed by glucose-6-phosphate 1-dehydrogenase: zwf.
Step 2: D-Glucono-1,5-lactone 6-phosphate <=> 6-Phospho-D-gluconate. Reaction R02035.
Step 3: 6-Phospho-D-gluconate <=> D-Ribulose 5-phosphate. 6-Phospho-D-gluconate + NADP+ <=> D-Ribulose 5-phosphate + CO2 + NADPH + H+ (R01528, EC 1.1.1.44). Catalysed by 6-phosphogluconate dehydrogenase: gnd (NCTC10172_00034). Alternatively: 6-Phospho-D-gluconate + NAD+ <=> D-Ribulose 5-phosphate + CO2 + NADH + H+ (R10221, EC 1.1.1.343). Catalysed by 6-phosphogluconate dehydrogenase: gnd.
Step 4: D-Ribulose 5-phosphate <=> D-Xylulose 5-phosphate (R01529, EC 5.1.3.1). Catalysed by ribulose-phosphate 3-epimerase: rpe (NCTC10172_00860).
Step 5: From the product of step 3: D-Ribulose 5-phosphate <=> D-Ribose 5-phosphate. D-Ribose 5-phosphate <=> D-Ribulose 5-phosphate (R01056, EC 5.3.1.6). Catalysed by ribose 5-phosphate isomerase B: rpiB (NCTC10172_00917).
Step 6: D-Ribose 5-phosphate + D-Xylulose 5-phosphate <=> Sedoheptulose 7-phosphate + D-Glyceraldehyde 3-phosphate. Sedoheptulose 7-phosphate + D-Glyceraldehyde 3-phosphate <=> D-Ribose 5-phosphate + D-Xylulose 5-phosphate (R01641, EC 2.2.1.1). Catalysed by transketolase: tkt (NCTC10172_01034).
Step 7: Sedoheptulose 7-phosphate + D-Glyceraldehyde 3-phosphate <=> D-Erythrose 4-phosphate + D-Fructose 6-phosphate. Reaction R08575.
Step 8: D-Erythrose 4-phosphate + D-Xylulose 5-phosphate <=> D-Fructose 6-phosphate + D-Glyceraldehyde 3-phosphate. D-Fructose 6-phosphate + D-Glyceraldehyde 3-phosphate <=> D-Erythrose 4-phosphate + D-Xylulose 5-phosphate (R01067, EC 2.2.1.1). Catalysed by transketolase: tkt.
Step 9: D-Fructose 6-phosphate <=> alpha-D-Glucose 6-phosphate. alpha-D-Glucose 6-phosphate <=> D-Fructose 6-phosphate (R13199, EC 5.3.1.9). Catalysed by glucose-6-phosphate isomerase: pgi (NCTC10172_01138).
Step 10: alpha-D-Glucose 6-phosphate <=> beta-D-Glucose 6-phosphate (R02739, EC 5.3.1.9). Catalysed by glucose-6-phosphate isomerase: pgi.

Reductive pentose phosphate cycle (Calvin cycle) (module M00165, partly present):
Step 1: CO2 + D-Ribulose 1,5-bisphosphate <=> 3-Phospho-D-glycerate. Reaction R00024.
Step 2: 3-Phospho-D-glycerate <=> 3-Phospho-D-glyceroyl phosphate. ATP + 3-Phospho-D-glycerate <=> ADP + 3-Phospho-D-glyceroyl phosphate (R01512, EC 2.7.2.3). Catalysed by phosphoglycerate kinase: pgk (NCTC10172_01238).
Step 3: 3-Phospho-D-glyceroyl phosphate <=> D-Glyceraldehyde 3-phosphate. D-Glyceraldehyde 3-phosphate + Orthophosphate + NAD+ <=> 3-Phospho-D-glyceroyl phosphate + NADH + H+ (R01061, EC 1.2.1.12). Catalysed by glyceraldehyde 3-phosphate dehydrogenase (phosphorylating): gapA (NCTC10172_01263).
Step 4: D-Glyceraldehyde 3-phosphate <=> Glycerone phosphate (R01015, EC 5.3.1.1). Catalysed by triosephosphate isomerase (TIM): tpiA (NCTC10172_01241).
Step 5: D-Glyceraldehyde 3-phosphate + Glycerone phosphate <=> D-Fructose 1,6-bisphosphate. D-Fructose 1,6-bisphosphate <=> Glycerone phosphate + D-Glyceraldehyde 3-phosphate (R01068, EC 4.1.2.13). Catalysed by fructose-bisphosphate aldolase, class II: fba (NCTC10172_01108).
Step 6: D-Fructose 1,6-bisphosphate <=> D-Fructose 6-phosphate. Reaction R00762.
Step 7: D-Fructose 6-phosphate + D-Glyceraldehyde 3-phosphate <=> D-Erythrose 4-phosphate + D-Xylulose 5-phosphate. Reaction R01067 (tkt), as in step 8 of module M00004.
Step 8: D-Erythrose 4-phosphate + Glycerone phosphate <=> Sedoheptulose 1,7-bisphosphate. Sedoheptulose 1,7-bisphosphate <=> Glycerone phosphate + D-Erythrose 4-phosphate (R01829, EC 4.1.2.13). Catalysed by fructose-bisphosphate aldolase, class II: fba.
Step 9: From the product of step 7: D-Erythrose 4-phosphate + D-Fructose 6-phosphate <=> Sedoheptulose 7-phosphate + D-Glyceraldehyde 3-phosphate. Reaction R08575.
Step 10: From the product of step 8: Sedoheptulose 1,7-bisphosphate <=> Sedoheptulose 7-phosphate. Reaction R01845.
Step 11: Sedoheptulose 7-phosphate + D-Glyceraldehyde 3-phosphate <=> D-Ribose 5-phosphate + D-Xylulose 5-phosphate. Reaction R01641 (tkt), as in step 6 of module M00004.
Step 12: D-Ribose 5-phosphate <=> D-Ribulose 5-phosphate. Reaction R01056 (rpiB), as in step 5 of module M00004.
Step 13: From the product of step 11: D-Xylulose 5-phosphate <=> D-Ribulose 5-phosphate. Reaction R01529 (rpe), as in step 4 of module M00004.
Step 14: D-Ribulose 5-phosphate <=> D-Ribulose 1,5-bisphosphate. Reaction R01523.

Further reactions:
* Acetyl-CoA <=> Malonyl-CoA. ATP + Acetyl-CoA + HCO3- <=> ADP + Orthophosphate + Malonyl-CoA (R00742, EC 6.4.1.2). Catalysed by acetyl-CoA carboxylase, biotin carboxylase subunit: accC (NCTC10172_00164); acetyl-CoA carboxylase carboxyl transferase subunit alpha: accA (NCTC10172_00166); acetyl-CoA carboxylase carboxyl transferase subunit beta: accD (NCTC10172_00165); acetyl-CoA carboxylase biotin carboxyl carrier protein: accB (NCTC10172_00163).
* Acetoacetyl-CoA <=> Acetyl-CoA. 2 Acetyl-CoA <=> CoA + Acetoacetyl-CoA (R00238, EC 2.3.1.9). Catalysed by acetyl-CoA C-acetyltransferase: thlA_1 (NCTC10172_00243), thlA_2 (NCTC10172_00737).
* Catechol <=> 2-Hydroxymuconate semialdehyde. Catechol + Oxygen <=> 2-Hydroxymuconate semialdehyde (R00816, EC 1.13.11.2). Catalysed by catechol 2,3-dioxygenase: catE (NCTC10172_00104).
* Acetaldehyde <=> Acetyl-CoA. Acetaldehyde + CoA + NAD+ <=> Acetyl-CoA + NADH + H+ (R00228, EC 1.2.1.10). Catalysed by acetaldehyde dehydrogenase / alcohol dehydrogenase: adhE (NCTC10172_00873).
* 4-Methylcatechol <=> 2-Hydroxy-5-methyl-cis,cis-muconic semialdehyde. 4-Methylcatechol + Oxygen <=> 2-Hydroxy-5-methyl-cis,cis-muconic semialdehyde (R05295, EC 1.13.11.2). Catalysed by catechol 2,3-dioxygenase: catE.
* Glycine <=> L-Serine. 5,10-Methylenetetrahydrofolate + Glycine + H2O <=> Tetrahydrofolate + L-Serine (R00945, EC 2.1.2.1). Catalysed by glycine hydroxymethyltransferase: glyA (NCTC10172_01049).
* 2-Phospho-D-glycerate <=> Phosphoenolpyruvate. 2-Phospho-D-glycerate <=> Phosphoenolpyruvate + H2O (R00658, EC 4.2.1.11). Catalysed by enolase 1/2/3: eno (NCTC10172_00621).
* Formate + Tetrahydrofolate <=> 10-Formyltetrahydrofolate. Tetrahydrofolate + Formate + ATP <=> ADP + Orthophosphate + 10-Formyltetrahydrofolate (R00943, EC 6.3.4.3). Catalysed by formate--tetrahydrofolate ligase: fhs (NCTC10172_01056).
* 10-Formyltetrahydrofolate <=> 5,10-Methenyltetrahydrofolate. 5,10-Methenyltetrahydrofolate + H2O <=> 10-Formyltetrahydrofolate + H+ (R01655, EC 3.5.4.9). Catalysed by methylenetetrahydrofolate dehydrogenase (NADP+) / methenyltetrahydrofolate cyclohydrolase: folD (NCTC10172_01055).
* 5,10-Methenyltetrahydrofolate <=> 5,10-Methylenetetrahydrofolate. 5,10-Methylenetetrahydrofolate + NADP+ <=> 5,10-Methenyltetrahydrofolate + NADPH (R01220, EC 1.5.1.5). Catalysed by methylenetetrahydrofolate dehydrogenase (NADP+) / methenyltetrahydrofolate cyclohydrolase: folD.
* D-Fructose 6-phosphate <=> D-Fructose 1,6-bisphosphate. ATP + D-Fructose 6-phosphate <=> ADP + D-Fructose 1,6-bisphosphate (R00756, EC 2.7.1.11). Catalysed by 6-phosphofructokinase 1: pfkA_2 (NCTC10172_01342); ATP-dependent phosphofructokinase / diphosphate-dependent phosphofructokinase: pfkA_1 (NCTC10172_01341).
* Acetaldehyde <=> Acetate. Acetaldehyde + NAD+ + H2O <=> Acetate + NADH + H+ (R00710, EC 1.2.1.3). Catalysed by aldehyde dehydrogenase (NAD+): calB (NCTC10172_00158).
* Pyruvate <=> Phosphoenolpyruvate. ATP + Pyruvate <=> ADP + Phosphoenolpyruvate (R00200, EC 2.7.1.40). Catalysed by pyruvate kinase: pyk (NCTC10172_01343).
* Pyruvate <=> Acetyl-CoA. Pyruvate + CoA + NAD+ <=> Acetyl-CoA + CO2 + NADH + H+ (R00209, EC 1.2.1.104). Catalysed by pyruvate dehydrogenase E1 component subunit alpha: pdhA (NCTC10172_01167); pyruvate dehydrogenase E1 component subunit beta: pdhB (NCTC10172_01168); dihydrolipoyl dehydrogenase: pdhD (NCTC10172_01170); pyruvate dehydrogenase E2 component (dihydrolipoyllysine-residue acetyltransferase): pdhC (NCTC10172_01169).
* Pyruvate <=> Acetyl-CoA. Acetyl-CoA + Formate <=> CoA + Pyruvate (R00212, EC 2.3.1.54). Catalysed by formate C-acetyltransferase: pflB (NCTC10172_01058).
* 2-Oxoglutarate <=> Succinyl-CoA. 2-Oxoglutarate + CoA + NAD+ <=> Succinyl-CoA + CO2 + NADH + H+ (R08549, EC 1.2.1.105). Catalysed by dihydrolipoyl dehydrogenase: pdhD.
* Glycerone phosphate <=> Methylglyoxal. Glycerone phosphate <=> Methylglyoxal + Orthophosphate (R01016, EC 4.2.3.3). Catalysed by methylglyoxal synthase: mgsA (NCTC10172_00411).
* D-Fructose 6-phosphate <=> D-Fructose 1,6-bisphosphate. Diphosphate + D-Fructose 6-phosphate <=> Orthophosphate + D-Fructose 1,6-bisphosphate (R00764, EC 2.7.1.90). Catalysed by ATP-dependent phosphofructokinase / diphosphate-dependent phosphofructokinase: pfkA_1.
* D-Ribose 5-phosphate <=> 5-Phospho-alpha-D-ribose 1-diphosphate. ATP + D-Ribose 5-phosphate <=> AMP + 5-Phospho-alpha-D-ribose 1-diphosphate (R01049, EC 2.7.6.1). Catalysed by ribose-phosphate pyrophosphokinase: prs (NCTC10172_01066).
* L-Serine <=> 5,10-Methylenetetrahydromethanopterin. L-Serine + 5,6,7,8-Tetrahydromethanopterin <=> 5,10-Methylenetetrahydromethanopterin + Glycine + H2O (R09099, EC 2.1.2.1). Catalysed by glycine hydroxymethyltransferase: glyA.
* 2-Phospho-D-glycerate <=> 3-Phospho-D-glycerate (R01518, EC 5.4.2.11, 5.4.2.12). Catalysed by 2,3-bisphosphoglycerate-dependent phosphoglycerate mutase: NCTC10172_00087; 2,3-bisphosphoglycerate-independent phosphoglycerate mutase: pgm (NCTC10172_00624).
* alpha-D-Glucose 6-phosphate <=> beta-D-Fructose 6-phosphate (R02740, EC 5.3.1.9). Catalysed by glucose-6-phosphate isomerase: pgi.
* 2,3-Dihydroxytoluene <=> 2-Hydroxy-6-keto-2,4-heptadienoate. 2,3-Dihydroxytoluene + Oxygen <=> 2-Hydroxy-6-keto-2,4-heptadienoate (R04089, EC 1.13.11.2). Catalysed by catechol 2,3-dioxygenase: catE.
* Ammonia <=> L-Glutamine. ATP + L-Glutamate + Ammonia <=> ADP + Orthophosphate + L-Glutamine (R00253, EC 6.3.1.2). Catalysed by glutamine synthetase: glnA (NCTC10172_01348).
* 3'-Phosphoadenylyl sulfate <=> Adenylyl sulfate. 3'-Phosphoadenylyl sulfate + H2O <=> Adenylyl sulfate + Orthophosphate (R00508, EC 3.1.3.7). Catalysed by bifunctional oligoribonuclease and PAP phosphatase NrnA: nrnA_1 (NCTC10172_01099), nrnA_2 (NCTC10172_01100).
* D-Glucose 1-phosphate <=> UDP-glucose. UTP + D-Glucose 1-phosphate <=> Diphosphate + UDP-glucose (R00289, EC 2.7.7.9). Catalysed by UTP--glucose-1-phosphate uridylyltransferase: gtaB_2 (NCTC10172_00544).
* UDP-glucose <=> UDP-glucuronate. UDP-glucose + H2O + 2 NAD+ <=> UDP-glucuronate + 2 NADH + 2 H+ (R00286, EC 1.1.1.22). Catalysed by UDPglucose 6-dehydrogenase: ugd (NCTC10172_01354).
* Ethanol <=> Acetaldehyde. Ethanol + NAD+ <=> Acetaldehyde + NADH + H+ (R00754, EC 1.1.1.1). Catalysed by acetaldehyde dehydrogenase / alcohol dehydrogenase: adhE.
* D-Fructose 1-phosphate <=> Glycerone phosphate. D-Fructose 1-phosphate <=> Glycerone phosphate + D-Glyceraldehyde (R02568, EC 4.1.2.13). Catalysed by fructose-bisphosphate aldolase, class II: fba.
* alpha-D-Glucose <=> beta-D-Glucose (R01602, EC 5.1.3.3). Catalysed by aldose 1-epimerase: galM (NCTC10172_01347).
* D-Glucose 1-phosphate <=> alpha-D-Glucose 6-phosphate (R00959, EC 5.4.2.2). Catalysed by phosphoglucomutase: pgcA (NCTC10172_00554).
* Butanal <=> Butanoyl-CoA. Butanal + CoA + NAD+ <=> Butanoyl-CoA + NADH + H+ (R01172, EC 1.2.1.10). Catalysed by acetaldehyde dehydrogenase / alcohol dehydrogenase: adhE.
* (S)-Lactate <=> Pyruvate. (S)-Lactate + NAD+ <=> Pyruvate + NADH + H+ (R00703, EC 1.1.1.27). Catalysed by L-lactate dehydrogenase: ldh (NCTC10172_00291).
* D-Fructose <=> D-Fructose 1-phosphate. Protein N(pi)-phospho-L-histidine + D-Fructose <=> Protein histidine + D-Fructose 1-phosphate (R03232, EC 2.7.1.202). Catalysed by fructose PTS system EIIA component: fruA (NCTC10172_00124).
* D-Allose <=> D-Allose 6-phosphate. ATP + D-Allose <=> ADP + D-Allose 6-phosphate (R03576, EC 2.7.1.55). Catalysed by allose kinase: alsK (NCTC10172_00284).
* D-Allose 6-phosphate <=> D-Allulose 6-phosphate (R09030, EC 5.3.1.6). Catalysed by ribose 5-phosphate isomerase B: rpiB.
* 3-Sulfocatechol <=> 2-Hydroxymuconate. 3-Sulfocatechol + Oxygen + H2O <=> 2-Hydroxymuconate + Sulfite (R07795, EC 1.13.11.2). Catalysed by catechol 2,3-dioxygenase: catE.
* Chloroacetaldehyde <=> Chloroacetic acid. Chloroacetaldehyde + NAD+ + H2O <=> Chloroacetic acid + NADH + H+ (R05286, EC 1.2.1.3). Catalysed by aldehyde dehydrogenase (NAD+): calB.
* trans-3-Chloro-2-propene-1-ol <=> trans-3-Chloroallyl aldehyde. trans-3-Chloro-2-propene-1-ol + NAD+ <=> trans-3-Chloroallyl aldehyde + NADH + H+ (R05233, EC 1.1.1.1). Catalysed by acetaldehyde dehydrogenase / alcohol dehydrogenase: adhE.
* trans-3-Chloroallyl aldehyde <=> trans-3-Chloroacrylic acid. trans-3-Chloroallyl aldehyde + H2O <=> trans-3-Chloroacrylic acid + 2 H+ (R05237, EC 1.2.1.3). Catalysed by aldehyde dehydrogenase (NAD+): calB.
* cis-3-Chloro-2-propene-1-ol <=> cis-3-Chloroallyl aldehyde. cis-3-Chloro-2-propene-1-ol + NAD+ <=> cis-3-Chloroallyl aldehyde + NADH + H+ (R05234, EC 1.1.1.1). Catalysed by acetaldehyde dehydrogenase / alcohol dehydrogenase: adhE.
* cis-3-Chloroallyl aldehyde <=> cis-3-Chloroacrylic acid. cis-3-Chloroallyl aldehyde + H2O <=> cis-3-Chloroacrylic acid + 2 H+ (R05238, EC 1.2.1.3). Catalysed by aldehyde dehydrogenase (NAD+): calB.
* 3-Vinylcatechol <=> 2-Hydroxy-6-oxoocta-2,4,7-trienoate. 3-Vinylcatechol + Oxygen <=> 2-Hydroxy-6-oxoocta-2,4,7-trienoate (R05404, EC 1.13.11.2). Catalysed by catechol 2,3-dioxygenase: catE.
* 4-Chlorocatechol <=> 5-Chloro-2-hydroxymuconic semialdehyde. 4-Chlorocatechol + Oxygen <=> 5-Chloro-2-hydroxymuconic semialdehyde (R05406, EC 1.13.11.2). Catalysed by catechol 2,3-dioxygenase: catE.
* 1-Hydroxymethylnaphthalene <=> 1-Naphthaldehyde. 1-Hydroxymethylnaphthalene + NAD+ <=> 1-Naphthaldehyde + NADH + H+ (R06917, EC 1.1.1.1). Catalysed by acetaldehyde dehydrogenase / alcohol dehydrogenase: adhE.
* (2-Naphthyl)methanol <=> 2-Naphthaldehyde. (2-Naphthyl)methanol + NAD+ <=> 2-Naphthaldehyde + NADH + H+ (R06927, EC 1.1.1.1). Catalysed by acetaldehyde dehydrogenase / alcohol dehydrogenase: adhE.

Modules complete in this genome:
* Phosphate acetyltransferase-acetate kinase pathway, acetyl-CoA => acetate (M00579)
